One subsystem of Gut microbiome atlas model msp_0110, a genome-scale metabolic model of Bilophila wadsworthia (metagenomic species pangenome msp_0110): 4 reactions.
The model file names no subsystems; reactions are grouped by the subsystem or pathway that their identifiers have in BiGG, VMH, KEGG or MetaCyc, so a group may be only a fragment of its pathway.

- PPi + Biotinyl-5-AMP => ATP + H+ + BIOT in the cytosol. Biotin:CoA ligase (AMP-forming) (EC 6.2.1.11, 6.3.4.9, 6.3.4.10, 6.3.4.11, 6.3.4.15), no gene assigned.
- L-Alanine + H+ + Pimeloyl-CoA => CoA + CO2 + 8-Amino-7-oxononanoate in the cytosol. 6-Carboxyhexanoyl-CoA:L-alanine C-carboxyhexanoyltransferase (EC 2.3.1.47), no gene assigned.
- 7-8-Diaminononanoate + S-Adenosyl-4-methylthio-2-oxobutanoate => S-Adenosyl-L-methionine + 8-Amino-7-oxononanoate in the cytosol. S-Adenosyl-L-methionine:8-amino-7-oxononanoate aminotransferase (EC 2.6.1.62), no gene assigned.
- Biotinyl-5-AMP + Apo-[carboxylase] => AMP + Holo-[carboxylase] in the cytosol. Biotinyl-5'-AMP:apo-[carboxylase] ligase (AMP-forming) (EC 6.3.4.9, 6.3.4.10, 6.3.4.11, 6.3.4.15), no gene assigned.

Subsystem: Biotin metabolism